One subsystem of Path2Models BMID000000140361, a genome-scale metabolic model of Leptospira interrogans serogroup Icterohaemorrhagiae serovar copenhageni (strain Fiocruz L1-130): 6 reactions and 13 genes.
The model assigns no subsystems; reactions are grouped by the KEGG pathway of their KEGG reaction, so a group may be only a fragment of its pathway. Arrows are two-way because the pipeline did not curate directions.

1. UDP-N-acetylmuramoyl-L-alanine:D-glutamate ligase(ADP-forming), EC 6.3.2.9
   H(+) + ADP + phosphate + UDP-N-acetylmuramoyl-L-alanyl-D-glutamate(4-) <=> UDP-N-acetylmuramoyl-L-alaninate(3-) + ATP + D-glutamate  (intracellular)
   Genes: murD [LIC12788] or MetaCyc_GHQI_2779_MONOMER

2. glutamate racemase, EC 5.1.1.3
   L-glutamate <=> D-glutamate  (intracellular)
   Genes: murI [LIC11039] or MetaCyc_GHQI_1038_MONOMER

3. UDP-N-acetylmuramate:L-alanine ligase (ADP-forming), EC 6.3.2.8
   H(+) + UDP-N-acetylmuramoyl-L-alaninate(3-) + ADP + phosphate <=> ATP + L-alanine zwitterion + UDP-N-acetyl-alpha-D-muramate  (intracellular)
   Genes: murC [LIC11863] or MetaCyc_GHQI_1859_MONOMER

4. L-Glutamine amidohydrolase, EC 1.4.1.13, 1.4.7.1, 3.5.1.2, 3.5.1.38, 4.3.3.6, 6.3.5.4, 6.3.5.5
   H2O + L-glutamine zwitterion <=> NH4(+) + L-glutamate  (intracellular)
   Genes: glnA [LIC12407] or MetaCyc_GHQI_3703_MONOMER or MetaCyc_GHQI_2686_MONOMER or MetaCyc_GHQI_2459_MONOMER or MetaCyc_GHQI_2874_MONOMER

5. L-glutamate:NAD+ oxidoreductase (deaminating), EC 1.4.1.2, 1.4.1.3, 1.4.1.4
   H2O + NAD(+) + L-glutamate <=> H(+) + NADH(2-) + NH4(+) + 2-oxoglutarate  (intracellular)
   Genes: LIC_RS09130 [LIC11790] or gltB [LIC12694]

6. L-Glutamate:NADP+ oxidoreductase (deaminating), EC 1.4.1.13, 1.4.1.2, 1.4.1.3, 1.4.1.4
   H2O + NADP(+) + L-glutamate <=> H(+) + NH4(+) + 2-oxoglutarate + NADPH  (intracellular)
   Genes: LIC_RS09130 [LIC11790] or gltB [LIC12694] or MetaCyc_GHQI_3703_MONOMER or MetaCyc_GHQI_2686_MONOMER

Genes: murC, MetaCyc_GHQI_1859_MONOMER, murD, MetaCyc_GHQI_2779_MONOMER, murI, MetaCyc_GHQI_1038_MONOMER, glnA, MetaCyc_GHQI_3703_MONOMER, MetaCyc_GHQI_2686_MONOMER, MetaCyc_GHQI_2459_MONOMER, MetaCyc_GHQI_2874_MONOMER, LIC_RS09130, gltB

Subsystem: D-Glutamine and D-glutamate metabolism